Iron uptake and metabolism in an organism or community that the file does not name
Subsystem of SRR9220024.asm1 (Gibbons-Lab/2021_microbiome_course_data), a genome-scale metabolic model of an organism or community that the file does not name. It holds 8 reactions and 5 genes.
The model file names no subsystems; reactions are grouped by the subsystem or pathway that their identifiers have in BiGG, VMH, KEGG or MetaCyc, so a group may be only a fragment of its pathway.

1. Carboxymycobactin secretion  to periplasm
   Carboxymycobactin T (R=8 carbon, final carbon is carboxyl group) [cytosol] + H+ [periplasm] → Carboxymycobactin T (R=8 carbon, final carbon is carboxyl group) [periplasm] + H+ [cytosol]

2. Carboxymycobactin secretion  to extracellular
   Carboxymycobactin T (R=8 carbon, final carbon is carboxyl group) [periplasm] + H+ [periplasm] → Carboxymycobactin T (R=8 carbon, final carbon is carboxyl group) [extracellular space] + H+ [cytosol]

3. Iron transport from ferric dicitrate via ABC system  periplasm
   ATP [cytosol] + Fe(III)dicitrate [periplasm] + H2O [cytosol] → ADP [cytosol] + Fe(III)dicitrate [cytosol] + H+ [cytosol] + Phosphate [cytosol]
   Genes: k141_63_20 or (k141_6_54 and k141_6_55) or (k141_6_54 and k141_6_56)

4. Ferric dicitrate chelation
   2 Citrate + Iron (Fe3+) ⇌ Fe(III)dicitrate  (cytosol)
   Genes: none (spontaneous)

5. Ferrypioverdine  Pputida specific  Ton dependent transport
   Ferrypyoverdine P putida KT2440 specific [extracellular space] + H+ [periplasm] → Ferrypyoverdine P putida KT2440 specific [periplasm] + H+ [cytosol]

6. Ferrypyoverdine  dissociation reduction  Pputida specific
   2 Ferrypyoverdine P putida KT2440 specific + Reduced pyrroloquinoline-quinone ⇌ 2 Fe2+ + 2 H+ + Pyrroloquinoline-quinone + 2 Pyoverdine P putida specific  (periplasm)

7. Pyoverdine export system
   ATP [cytosol] + H2O [cytosol] + Pyoverdine P putida specific [periplasm] → ADP [cytosol] + H+ [cytosol] + Phosphate [cytosol] + Pyoverdine P putida specific [extracellular space]
   Genes: k141_32_76

8. Ferripyoverdine complex formation  P putida KT2440 specific
   Iron (Fe3+) + Pyoverdine P putida specific ⇌ Ferrypyoverdine P putida KT2440 specific  (extracellular space)
   Genes: none (spontaneous)